AGORA2 Pseudomonas stutzeri ATCC 14405 CCUG 16156: Vitamin B6 metabolism
Organism: Pseudomonas stutzeri ATCC 14405 CCUG 16156
10 reactions and 15 genes.
Reactions are grouped by the subsystem they have in other AGORA2 strains.

reaction | equation | compartment | EC | gene rule | PMID
Erythrose 4-phosphate dehydrogenase | D-Erythrose 4-phosphate + H2O + NAD+ <=> 4-Phospho-D-erythronate + 2 H+ + NADH | cytoplasm | 1.2.1.72 | 32042.3.2364.peg or 32042.3.3471.peg | -
Erythronate 4-phosphate (4per) dehydrogenase | 4-Phospho-D-erythronate + NAD+ <=> H+ + NADH + 2-Oxo-3-hydroxy-4-phosphobutanoate | cytoplasm | 1.1.1.290 | 32042.3.1489_4.peg or 32042.3.1766_4.peg or 32042.3.2275_4.peg or 32042.3.3747_3.peg or 32042.3.4114_4.peg | -
O-Phospho-4-hydroxy-L-threonine:2-oxoglutarate aminotransferase | L-glutamate + 2-Oxo-3-hydroxy-4-phosphobutanoate <=> 2-Oxoglutarate + O-Phospho-4-hydroxy-L-threonine | cytoplasm | 2.6.1.52 | 32042.3.1639.peg or 32042.3.1640.peg or 32042.3.1708.peg | -
4-Hydroxy-L-threonine synthase | H2O + O-Phospho-4-hydroxy-L-threonine => 4-Hydroxy-L-threonine + phosphate | cytoplasm | 4.2.3.1 | PSTZOBELL_RS10295 | -
NAD-dependent threonine 4-phosphate dehydrogenase | NAD+ + O-Phospho-4-hydroxy-L-threonine <=> 2-Amino-3-oxo-4-phosphonooxybutyrate + H+ + NADH | cytoplasm | 1.1.1.262 | 32042.3.2464_6.peg | -
pyridoxine 5-phosphate synthase | 3-Amino-2-oxopropyl phosphate + 1-deoxy-D-xylulose 5-phosphate => 2 H2O + H+ + Pyridoxine 5-phosphate + phosphate | cytoplasm | 2.6.99.2 | 32042.3.1411.peg | -
Pyridoxine 5-Phosphate Oxidase | O2 + Pyridoxine 5-phosphate => Hydrogen peroxide + Pyridoxal 5-phosphate | cytoplasm | 1.4.3.5 | 32042.3.4036.peg | -
pyridoxine 5-phosphate oxidase (anaerboic | NAD+ + Pyridoxine 5-phosphate => H+ + NADH + Pyridoxal 5-phosphate | cytoplasm | 1.4.3.5 | - | -
Pyridoxine biosynthesis glutamine amidotransferase | Glyceraldehyde 3-phosphate + L-glutamine + D-ribulose 5-phosphate(2-) => L-glutamate + 3 H2O + H+ + phosphate + Pyridoxal 5-phosphate | cytoplasm | 2.4.2.- | - | -
Pyridoxamine 5-Phosphate Oxidase | H2O + O2 + Pyridoxamine 5-phosphate => Hydrogen peroxide + Ammonium + Pyridoxal 5-phosphate | cytoplasm | 1.4.3.5 | PSTZOBELL_RS20105 | -